Transport, Membrane in an organism or community that the file does not name (part 1 of 2)
Subsystem of target_model_Cluster22_nrps (kaist-sbml/gem), a genome-scale metabolic model of an organism or community that the file does not name. It holds 162 reactions and 346 genes.

1. 1,4-alpha-D-glucan transport via ABC system (14GLUCANabc)
   H2O [cytoplasm] + ATP [cytoplasm] + 1,4-alpha-D-glucan [extracellular] -> Phosphate [cytoplasm] + 1,4-alpha-D-glucan [cytoplasm] + H+ [cytoplasm] + ADP [cytoplasm]
   Genes: SAP1_RS35110 and SAP1_RS30885 and SAP1_RS11825 and SAP1_RS32845 and SAP1_RS15735 and SAP1_RS25775 and SAP1_RS09535 and SAP1_RS30880 and SAP1_RS11300 and SAP1_RS32840 and SAP1_RS09540 and SAP1_RS30875 and SAP1_RS32530 and SAP1_RS26400 and SAP1_RS26625 and SAP1_RS27045 and SAP1_RS12740 and SAP1_RS16400 and SAP1_RS11505 and SAP1_RS18175 and SAP1_RS07480 and SAP1_RS07485 and SAP1_RS38120 and SAP1_RS16355 and SAP1_RS17250 and SAP1_RS13535 and SAP1_RS33010 and SAP1_RS08300 and SAP1_RS09125 and SAP1_RS16485 and SAP1_RS13675 and SAP1_RS34590 and SAP1_RS25125 and SAP1_RS09210 and SAP1_RS14445 and SAP1_RS38140 and SAP1_RS17815 and SAP1_RS30550 and SAP1_RS20530 and SAP1_RS11250 and SAP1_RS15560

2. 5-Dehydro-D-gluconate transport via proton symport, reversible (5DGLCNt2r)
   5-Dehydro-D-gluconate [extracellular] + H+ [extracellular] <-> 5-Dehydro-D-gluconate [cytoplasm] + H+ [cytoplasm]
   Genes: SAP1_RS34145 or SAP1_RS17025

3. 5-Methylthio-D-ribose transport via proton symport (5MTRt)
   H+ [cytoplasm] + 5-Methylthio-D-ribose [cytoplasm] -> 5-Methylthio-D-ribose [extracellular] + H+ [extracellular]

4. D-arabinitol transport via ABC system (ABTabc)
   H2O [cytoplasm] + D-Arabinitol [extracellular] + ATP [cytoplasm] -> Phosphate [cytoplasm] + H+ [cytoplasm] + D-Arabinitol [cytoplasm] + ADP [cytoplasm]
   Genes: SAP1_RS32785 and SAP1_RS32780 and SAP1_RS25770 and SAP1_RS32775 and SAP1_RS15735 and SAP1_RS26400 and SAP1_RS26625 and SAP1_RS27045 and SAP1_RS12740 and SAP1_RS16400 and SAP1_RS11505 and SAP1_RS18175 and SAP1_RS07480 and SAP1_RS07485 and SAP1_RS38120 and SAP1_RS16355 and SAP1_RS17250 and SAP1_RS13535 and SAP1_RS33010 and SAP1_RS08300 and SAP1_RS09125 and SAP1_RS16485 and SAP1_RS13675 and SAP1_RS34590 and SAP1_RS25125 and SAP1_RS09210 and SAP1_RS14445 and SAP1_RS38140 and SAP1_RS17815 and SAP1_RS30550 and SAP1_RS20530 and SAP1_RS11250 and SAP1_RS15560

5. 4-aminobutyrate transport in via proton symport (ABUTt2)
   H+ [extracellular] + 4-Aminobutanoate [extracellular] -> H+ [cytoplasm] + 4-Aminobutanoate [cytoplasm]
   Genes: SAP1_RS28065 or SAP1_RS08905 or SAP1_RS26700 or SAP1_RS28010 or SAP1_RS07080

6. acetaldehyde reversible transport (ACALDt)
   Acetaldehyde [extracellular] <-> Acetaldehyde [cytoplasm]
   Genes: none (spontaneous)

7. N-Acetyl-D-glucosamine transport via PEP:Pyr PTS (ACGApts)
   N-Acetyl-D-glucosamine [extracellular] + Phosphoenolpyruvate [cytoplasm] -> N-Acetyl-D-glucosamine 6-phosphate [cytoplasm] + Pyruvate [cytoplasm]
   Genes: SAP1_RS35915 and SAP1_RS26740 and SAP1_RS26735 and SAP1_RS26730 and SAP1_RS26735 and SAP1_RS26730 and SAP1_RS12660

8. pyruvate reversible transport via proton symport (PYRt2r)
   H+ [extracellular] + Pyruvate [extracellular] <-> H+ [cytoplasm] + Pyruvate [cytoplasm]

9. O-Acetyl-L-serine transport via facilitated transport (ACSERt)
   O-Acetyl-L-serine [cytoplasm] <-> O-Acetyl-L-serine [extracellular]
   Genes: SAP1_RS27445

10. Na+/Acetate symport (ACt4)
   Acetate [extracellular] + Sodium [extracellular] -> Acetate [cytoplasm] + Sodium [cytoplasm]
   Genes: SAP1_RS18425 or SAP1_RS07345 or SAP1_RS33270 or SAP1_RS36235 or SAP1_RS12750

11. actinorhodin transport via facilitated transport (ACTt)
   Actinorhodin [cytoplasm] + 2 NAD+ [cytoplasm] -> 2 NADH [cytoplasm] + gamma-actinorhodin [extracellular]
   Genes: SAP1_RS29220 and SAP1_RS30145 and SAP1_RS14255 and SAP1_RS32755 and SAP1_RS29965 and SAP1_RS20145 and SAP1_RS25395 and SAP1_RS11945 and SAP1_RS14685 and SAP1_RS12845 and SAP1_RS17085 and SAP1_RS19155 and SAP1_RS28375 and SAP1_RS07810 and SAP1_RS23450 and SAP1_RS07210 and SAP1_RS30325 and SAP1_RS09435 and SAP1_RS37025 and SAP1_RS03275 and SAP1_RS21760 and SAP1_RS15600 and SAP1_RS34920 and SAP1_RS24660 and SAP1_RS20500 and SAP1_RS19120 and SAP1_RS38565 and SAP1_RS09775 and SAP1_RS37750 and SAP1_RS28910 and SAP1_RS33715 and SAP1_RS29210 and SAP1_RS30710 and SAP1_RS00955 and SAP1_RS11280 and SAP1_RS28995 and SAP1_RS35450

12. adenine transport via proton symport (reversible) (ADEt2r)
   H+ [extracellular] + Adenine [extracellular] <-> H+ [cytoplasm] + Adenine [cytoplasm]
   Genes: SAP1_RS08035 or SAP1_RS10645 or SAP1_RS32930 or SAP1_RS10895 or SAP1_RS20195

13. adenosine transport in via proton symport, reversible (ADNt2r)
   H+ [extracellular] + Adenosine [extracellular] <-> H+ [cytoplasm] + Adenosine [cytoplasm]

14. 2-oxoglutarate reversible transport via symport (AKGt2r)
   2-Oxoglutarate [extracellular] + H+ [extracellular] <-> 2-Oxoglutarate [cytoplasm] + H+ [cytoplasm]
   Genes: SAP1_RS07585 or SAP1_RS30185 or SAP1_RS09060 or SAP1_RS09420 or SAP1_RS26775 or SAP1_RS14175 or SAP1_RS32390

15. L-alanine transport via ABC system (ALAabc)
   H2O [cytoplasm] + ATP [cytoplasm] + L-Alanine [extracellular] -> L-Alanine [cytoplasm] + Phosphate [cytoplasm] + H+ [cytoplasm] + ADP [cytoplasm]
   Genes: (SAP1_RS31845 and SAP1_RS31840 and SAP1_RS31835 and SAP1_RS34290 and SAP1_RS31830 and SAP1_RS32110 and SAP1_RS06485 and SAP1_RS13675 and SAP1_RS17485 and SAP1_RS29500 and SAP1_RS31825 and SAP1_RS32105 and SAP1_RS06490) or (SAP1_RS32125 and SAP1_RS32120 and SAP1_RS32115 and SAP1_RS12990 and SAP1_RS34290 and SAP1_RS31830 and SAP1_RS32110 and SAP1_RS05375 and SAP1_RS32105 and SAP1_RS33010 and SAP1_RS06485 and SAP1_RS15560 and SAP1_RS29500 and SAP1_RS32110 and SAP1_RS31825 and SAP1_RS32105 and SAP1_RS06490) or (SAP1_RS27045 and SAP1_RS31830 and SAP1_RS32110 and SAP1_RS32105 and SAP1_RS33010 and SAP1_RS11810 and SAP1_RS06485 and SAP1_RS10380 and SAP1_RS31825 and SAP1_RS32105 and SAP1_RS06490 and SAP1_RS33660 and SCO7183 and SCO7184 and SCO7185)

16. L-alanine reversible transport via proton symport (ALAt2r)
   L-Alanine [extracellular] + H+ [extracellular] <-> H+ [cytoplasm] + L-Alanine [cytoplasm]
   Genes: SAP1_RS28065 or SAP1_RS08905 or SAP1_RS26700 or SAP1_RS28010 or SAP1_RS07080

17. D-alanyl-D-alanine (DalaDala) transport via ABC system (ALAALAabc)
   H2O [cytoplasm] + ATP [cytoplasm] + D-Alanyl-D-alanine [extracellular] -> Phosphate [cytoplasm] + D-Alanyl-D-alanine [cytoplasm] + H+ [cytoplasm] + ADP [cytoplasm]
   Genes: (SAP1_RS15875 and SAP1_RS16515 and SAP1_RS16085 and SAP1_RS15865 and SAP1_RS16365 and SAP1_RS16380 and SAP1_RS14465 and SAP1_RS16505 and SAP1_RS16090 and SAP1_RS14460 and SAP1_RS16385 and SAP1_RS16500 and SAP1_RS16080 and SAP1_RS16495 and SAP1_RS29030 and SAP1_RS16370 and SAP1_RS14455 and SAP1_RS16390 and SAP1_RS16400 and SAP1_RS29090 and SAP1_RS16075 and SAP1_RS29025 and SAP1_RS29020 and SAP1_RS16355 and SAP1_RS34955 and SAP1_RS14450 and SAP1_RS15860 and SAP1_RS16360 and SAP1_RS16485 and SAP1_RS16395 and SAP1_RS16490 and SAP1_RS14445 and SAP1_RS17815 and SAP1_RS15560) or (SAP1_RS16375 and SAP1_RS29080 and SAP1_RS16080 and SAP1_RS16495 and SAP1_RS29030 and SAP1_RS15870 and SAP1_RS16370 and SAP1_RS14455 and SAP1_RS16390 and SAP1_RS16085 and SAP1_RS16365 and SAP1_RS16380 and SAP1_RS14465 and SAP1_RS16505 and SAP1_RS16400 and SAP1_RS29090 and SAP1_RS16075 and SAP1_RS29025 and SAP1_RS29020 and SAP1_RS16355 and SAP1_RS14450 and SAP1_RS15860 and SAP1_RS16360 and SAP1_RS16485 and SAP1_RS16395 and SAP1_RS34590 and SAP1_RS16490 and SAP1_RS14445 and SAP1_RS17815 and SAP1_RS15560 and SAP1_RS26625 and SAP1_RS27045 and SAP1_RS16400 and SAP1_RS29090 and SAP1_RS16075 and SAP1_RS18175 and SAP1_RS29025 and SAP1_RS29020 and SAP1_RS16355 and SAP1_RS34955 and SAP1_RS13535 and SAP1_RS33010 and SAP1_RS37140 and SAP1_RS14450 and SAP1_RS15860 and SAP1_RS16360 and SAP1_RS16485 and SAP1_RS16395 and SAP1_RS34590 and SAP1_RS16490 and SAP1_RS09210 and SAP1_RS14445 and SAP1_RS38140 and SAP1_RS17815 and SAP1_RS20530 and SAP1_RS15560) or (SAP1_RS12990 and SAP1_RS16400 and SAP1_RS29090 and SAP1_RS16075 and SAP1_RS29025 and SAP1_RS29020 and SAP1_RS16355 and SAP1_RS34955 and SAP1_RS13535 and SAP1_RS33010 and SAP1_RS37140 and SAP1_RS14450 and SAP1_RS15860 and SAP1_RS16360 and SAP1_RS16485 and SAP1_RS13675 and SAP1_RS16395 and SAP1_RS34590 and SAP1_RS16490 and SAP1_RS09210 and SAP1_RS14445 and SAP1_RS38140 and SAP1_RS17815 and SAP1_RS15560 and SAP1_RS16400 and SAP1_RS16075 and SAP1_RS29025 and SAP1_RS29020 and SAP1_RS16355 and SAP1_RS14450 and SAP1_RS15860 and SAP1_RS16360 and SAP1_RS16485 and SAP1_RS16395 and SAP1_RS16490 and SAP1_RS14445 and SAP1_RS14465 and SCO5716)

18. L-alanine transport in via sodium symport (ALAt4)
   L-Alanine [extracellular] + Sodium [extracellular] -> Sodium [cytoplasm] + L-Alanine [cytoplasm]
   Genes: SCO7197

19. allantoin transport in via proton symport (ALLTNt2r)
   Allantoin [extracellular] + H+ [extracellular] <-> H+ [cytoplasm] + Allantoin [cytoplasm]
   Genes: SAP1_RS10300

20. L-arabinose transport via ABC system (ARBabc), EC 3.6.3.17
   H2O [cytoplasm] + ATP [cytoplasm] + L-Arabinose [extracellular] -> Phosphate [cytoplasm] + L-Arabinose [cytoplasm] + H+ [cytoplasm] + ADP [cytoplasm]
   Genes: SAP1_RS34290 and SAP1_RS36835 and SAP1_RS05375 and SAP1_RS09675 and SAP1_RS27520 and SAP1_RS11810 and SAP1_RS29825 and SAP1_RS38175 and SAP1_RS37490 and SAP1_RS17485 and SAP1_RS10470 and SAP1_RS15560 and SAP1_RS29500 and SAP1_RS05365 and SAP1_RS05370 and SAP1_RS09670 and SAP1_RS27515 and SAP1_RS09665

21. L-asparagine reversible transport via proton symport (ASNt2r)
   H+ [extracellular] + L-Asparagine [extracellular] <-> H+ [cytoplasm] + L-Asparagine [cytoplasm]
   Genes: SAP1_RS28065 or SAP1_RS08905 or SAP1_RS26700 or SAP1_RS28010 or SAP1_RS07080

22. arsenite efflux via ATP hydrolysis (ASO3t8)
   H2O [cytoplasm] + ATP [cytoplasm] + arsenite [cytoplasm] -> Phosphate [cytoplasm] + arsenite [extracellular] + H+ [cytoplasm] + ADP [cytoplasm]
   Genes: SAP1_RS38500 or SAP1_RS23770

23. L-aspartate transport via ABC system (ASPabc), EC 3.6.3.21
   H2O [cytoplasm] + L-Aspartate [extracellular] + ATP [cytoplasm] -> L-Aspartate [cytoplasm] + Phosphate [cytoplasm] + H+ [cytoplasm] + ADP [cytoplasm]
   Genes: SAP1_RS10365 and SAP1_RS13005 and SAP1_RS10370 and SAP1_RS13000 and SAP1_RS12995 and SAP1_RS10375 and SAP1_RS26400 and SAP1_RS12990 and SAP1_RS26625 and SAP1_RS27045 and SAP1_RS12740 and SAP1_RS29090 and SAP1_RS34290 and SAP1_RS16075 and SAP1_RS11505 and SAP1_RS18175 and SAP1_RS33750 and SAP1_RS21080 and SAP1_RS32110 and SAP1_RS16780 and SAP1_RS38120 and SAP1_RS09675 and SAP1_RS34955 and SAP1_RS17250 and SAP1_RS13535 and SAP1_RS33010 and SAP1_RS01125 and SAP1_RS36490 and SAP1_RS37140 and SAP1_RS11810 and SAP1_RS16360 and SAP1_RS18825 and SAP1_RS18410 and SAP1_RS09125 and SAP1_RS16485 and SAP1_RS13675 and SAP1_RS16395 and SAP1_RS34590 and SAP1_RS25125 and SAP1_RS09210 and SAP1_RS38140 and SAP1_RS32520 and SAP1_RS10380 and SAP1_RS18285 and SAP1_RS17815 and SAP1_RS30550 and SAP1_RS15560 and SAP1_RS32405

24. L-aspartate transport in via proton symport (ASPt2)
   L-Aspartate [extracellular] + H+ [extracellular] -> H+ [cytoplasm] + L-Aspartate [cytoplasm]
   Genes: SAP1_RS14695

25. Aspartate transport via proton symport (2 H) (ASPt2_2)
   L-Aspartate [extracellular] + 2 H+ [extracellular] -> 2 H+ [cytoplasm] + L-Aspartate [cytoplasm]
   Genes: SAP1_RS14695

26. beta-alanine transport in via proton symport (BALAt2)
   H+ [extracellular] + beta-Alanine [extracellular] -> H+ [cytoplasm] + beta-Alanine [cytoplasm]
   Genes: SAP1_RS28065 or SAP1_RS08905 or SAP1_RS26700 or SAP1_RS28010 or SAP1_RS07080

27. (R)-3-Hydroxybutanoate transport via proton symport (BHBt)
   (R)-3-Hydroxybutanoate [extracellular] + H+ [extracellular] <-> H+ [cytoplasm] + (R)-3-Hydroxybutanoate [cytoplasm]

28. Biotin transport via proton symport (BTNt2i)
   Biotin [extracellular] + H+ [extracellular] -> H+ [cytoplasm] + Biotin [cytoplasm]

29. Cobinamide transport via ABC system (uptake) (CBIuabc)
   H2O [cytoplasm] + ATP [cytoplasm] + Cobinamide [extracellular] -> Phosphate [cytoplasm] + Cobinamide [cytoplasm] + H+ [cytoplasm] + ADP [cytoplasm]

30. Cob(1)alamin transport via ABC system (CBL1abc), EC 3.6.3.33
   H2O [cytoplasm] + ATP [cytoplasm] + Cob(I)alamin [extracellular] -> Phosphate [cytoplasm] + Cob(I)alamin [cytoplasm] + H+ [cytoplasm] + ADP [cytoplasm]

31. calcium-dependent antibiotics 2b transport via ABC system (CDAabc)
   H2O [cytoplasm] + calcium-dependent antibiotics 2b [cytoplasm] + ATP [cytoplasm] -> Phosphate [cytoplasm] + calcium-dependent antibiotics 2b [extracellular] + H+ [cytoplasm] + ADP [cytoplasm]
   Genes: (SCO3223 and SAP1_RS25195 and SAP1_RS14925 and SAP1_RS16305 and SAP1_RS27645 and SAP1_RS32610 and SAP1_RS24110 and SAP1_RS34570 and SAP1_RS05180 and SAP1_RS22055 and SAP1_RS12800 and SAP1_RS30695 and SAP1_RS22045 and SAP1_RS36430 and SAP1_RS14915 and SAP1_RS19980) or SAP1_RS37890 or SAP1_RS29380 or SAP1_RS29385 or SAP1_RS37185 or SAP1_RS20080 or SAP1_RS20980 or SAP1_RS08325 or SAP1_RS38580 or SAP1_RS38575 or SAP1_RS12390 or SAP1_RS12395 or SAP1_RS04840 or SAP1_RS14575 or SAP1_RS14570 or SAP1_RS08355 or SAP1_RS22095 or SAP1_RS29425 or SAP1_RS14585 or SAP1_RS27415

32. cellobiose transport via ABC system (CELBabc)
   Cellobiose [extracellular] + H2O [cytoplasm] + ATP [cytoplasm] -> Phosphate [cytoplasm] + Cellobiose [cytoplasm] + H+ [cytoplasm] + ADP [cytoplasm]
   Genes: (SAP1_RS09305 and SAP1_RS27190 and SAP1_RS09310 and SAP1_RS37415 and SAP1_RS27185 and SAP1_RS25770 and SAP1_RS37420 and SAP1_RS35110 and SAP1_RS09315 and SAP1_RS37460 and SAP1_RS11825 and SAP1_RS07135 and SAP1_RS27180 and SAP1_RS12385 and SAP1_RS27840 and SAP1_RS09145 and SAP1_RS26400 and SAP1_RS26625 and SAP1_RS27045 and SAP1_RS12740 and SAP1_RS16400 and SAP1_RS11505 and SAP1_RS18175 and SAP1_RS07480 and SAP1_RS07485 and SAP1_RS38120 and SAP1_RS16355 and SAP1_RS17250 and SAP1_RS13535 and SAP1_RS33010 and SAP1_RS08300 and SAP1_RS09125 and SAP1_RS16485 and SAP1_RS13675 and SAP1_RS34590 and SAP1_RS25125 and SAP1_RS09210 and SAP1_RS14445 and SAP1_RS38140 and SAP1_RS17815 and SAP1_RS30550 and SAP1_RS20530 and SAP1_RS11250 and SAP1_RS15560) or (SAP1_RS26400 and SAP1_RS26625 and SAP1_RS27045 and SAP1_RS12740 and SAP1_RS16400 and SAP1_RS11505 and SAP1_RS18175 and SAP1_RS07480 and SAP1_RS07485 and SAP1_RS38120 and SAP1_RS16355 and SAP1_RS17250 and SAP1_RS13535 and SAP1_RS33010 and SAP1_RS08300 and SAP1_RS09125 and SAP1_RS16485 and SAP1_RS13675 and SAP1_RS34590 and SAP1_RS25125 and SAP1_RS09210 and SAP1_RS14445 and SAP1_RS38140 and SAP1_RS17815 and SAP1_RS30550 and SAP1_RS20530 and SAP1_RS11250 and SAP1_RS15560 and SAP1_RS27190 and SAP1_RS07130 and SAP1_RS09310 and SAP1_RS37415 and SAP1_RS27185 and SAP1_RS25770 and SAP1_RS37420 and SAP1_RS05915 and SAP1_RS35110 and SAP1_RS09315 and SAP1_RS37460 and SAP1_RS11825 and SAP1_RS07135 and SAP1_RS27180 and SAP1_RS05665 and SAP1_RS12385 and SAP1_RS27840 and SAP1_RS09145)

33. choline transport via ABC system (CHLabc)
   H2O [cytoplasm] + Choline [extracellular] + ATP [cytoplasm] -> Choline [cytoplasm] + Phosphate [cytoplasm] + H+ [cytoplasm] + ADP [cytoplasm]
   Genes: (SAP1_RS26630 and SAP1_RS26400 and SAP1_RS12990 and SAP1_RS26625 and SAP1_RS27045 and SAP1_RS12740 and SAP1_RS16400 and SAP1_RS16075 and SAP1_RS11505 and SAP1_RS18175 and SAP1_RS30505 and SAP1_RS21080 and SAP1_RS16355 and SAP1_RS34955 and SAP1_RS17250 and SAP1_RS13535 and SAP1_RS07200 and SAP1_RS33010 and SAP1_RS15860 and SAP1_RS09125 and SAP1_RS13675 and SAP1_RS34590 and SAP1_RS25125 and SAP1_RS09210 and SAP1_RS38140 and SAP1_RS32520 and SAP1_RS10380 and SAP1_RS17815 and SAP1_RS30550 and SAP1_RS20530 and SAP1_RS11250 and SAP1_RS15560 and SAP1_RS26620 and SAP1_RS26615) or (SAP1_RS12990 and SAP1_RS26625 and SAP1_RS27045 and SAP1_RS12740 and SAP1_RS16400 and SAP1_RS16075 and SAP1_RS11505 and SAP1_RS18175 and SAP1_RS21080 and SAP1_RS16355 and SAP1_RS34955 and SAP1_RS13535 and SAP1_RS07200 and SAP1_RS33010 and SAP1_RS37140 and SAP1_RS15860 and SAP1_RS09125 and SAP1_RS16485 and SAP1_RS13675 and SAP1_RS34590 and SAP1_RS25125 and SAP1_RS33475 and SAP1_RS09210 and SAP1_RS38140 and SAP1_RS10380 and SAP1_RS17815 and SAP1_RS20530 and SAP1_RS11250 and SAP1_RS15560 and SAP1_RS32405 and SAP1_RS11500 and SAP1_RS38125 and SAP1_RS18180 and SAP1_RS38130 and SAP1_RS11495 and SAP1_RS18185 and SAP1_RS11470 and SAP1_RS18190)

34. choline transport via proton symport (CHLt2)
   Choline [extracellular] + H+ [extracellular] -> H+ [cytoplasm] + Choline [cytoplasm]
   Genes: SCO6739

35. chitobiose transport via ABC system (CHTBSabc)
   H2O [cytoplasm] + ATP [cytoplasm] + N,N'-diacetylchitobiose [extracellular] -> Phosphate [cytoplasm] + N,N'-diacetylchitobiose [cytoplasm] + H+ [cytoplasm] + ADP [cytoplasm]
   Genes: (SAP1_RS26400 and SAP1_RS26625 and SAP1_RS27045 and SAP1_RS12740 and SAP1_RS16400 and SAP1_RS11505 and SAP1_RS18175 and SAP1_RS07480 and SAP1_RS07485 and SAP1_RS38120 and SAP1_RS16355 and SAP1_RS17250 and SAP1_RS13535 and SAP1_RS33010 and SAP1_RS08300 and SAP1_RS09125 and SAP1_RS16485 and SAP1_RS13675 and SAP1_RS34590 and SAP1_RS25125 and SAP1_RS09210 and SAP1_RS14445 and SAP1_RS38140 and SAP1_RS17815 and SAP1_RS30550 and SAP1_RS20530 and SAP1_RS11250 and SAP1_RS15560 and SAP1_RS15745 and SAP1_RS37735 and SAP1_RS26540 and SAP1_RS15740 and SAP1_RS37420 and SAP1_RS35110 and SAP1_RS37460 and SAP1_RS11825 and SAP1_RS32845 and SAP1_RS15735 and SAP1_RS11295 and SAP1_RS26545 and SAP1_RS09535) or (SAP1_RS26400 and SAP1_RS26625 and SAP1_RS27045 and SAP1_RS12740 and SAP1_RS16400 and SAP1_RS11505 and SAP1_RS18175 and SAP1_RS07480 and SAP1_RS07485 and SAP1_RS38120 and SAP1_RS16355 and SAP1_RS17250 and SAP1_RS13535 and SAP1_RS33010 and SAP1_RS08300 and SAP1_RS09125 and SAP1_RS16485 and SAP1_RS13675 and SAP1_RS34590 and SAP1_RS25125 and SAP1_RS09210 and SAP1_RS14445 and SAP1_RS38140 and SAP1_RS17815 and SAP1_RS30550 and SAP1_RS20530 and SAP1_RS11250 and SAP1_RS15560 and SAP1_RS11835 and SAP1_RS11830 and SAP1_RS11300 and SAP1_RS37415 and SAP1_RS12380 and SAP1_RS25770 and SAP1_RS05915 and SAP1_RS35110 and SAP1_RS30885 and SAP1_RS09315 and SAP1_RS37460 and SAP1_RS11825 and SAP1_RS32845 and SAP1_RS15735 and SAP1_RS11295 and SAP1_RS26355 and SAP1_RS26545 and SAP1_RS32550 and SAP1_RS25775 and SAP1_RS09535 and SAP1_RS09145)

36. CO2 transporter via diffusion (CO2t)
   CO2 [extracellular] <-> CO2 [cytoplasm]
   Genes: none (spontaneous)

37. cytosine transport in via proton symport (CSNt2)
   Cytosine [extracellular] + H+ [extracellular] -> Cytosine [cytoplasm] + H+ [cytoplasm]
   Genes: SCO0572

38. cytosine transport in via proton symport, reversible (CSNt2r)
   Cytosine [extracellular] + H+ [extracellular] <-> Cytosine [cytoplasm] + H+ [cytoplasm]
   Genes: SAP1_RS04440

39. cytidine transport in via proton symport, reversible (CYTDt2r)
   H+ [extracellular] + Cytidine [extracellular] <-> H+ [cytoplasm] + Cytidine [cytoplasm]

40. deoxyadenosine transport in via proton symport (DADNt2)
   Deoxyadenosine [extracellular] + H+ [extracellular] -> H+ [cytoplasm] + Deoxyadenosine [cytoplasm]

41. D-alanine transport in via proton symport (DALAt2)
   D-Alanine [extracellular] + H+ [extracellular] -> D-Alanine [cytoplasm] + H+ [cytoplasm]
   Genes: SAP1_RS28065 or SAP1_RS08905 or SAP1_RS26700 or SAP1_RS28010 or SAP1_RS07080

42. M-diaminopimelic acid ABC transport (DAPabc)
   H2O [cytoplasm] + ATP [cytoplasm] + meso-2,6-Diaminoheptanedioate [extracellular] -> Phosphate [cytoplasm] + H+ [cytoplasm] + meso-2,6-Diaminoheptanedioate [cytoplasm] + ADP [cytoplasm]

43. deoxycytidine transport in via proton symport (DCYTt2)
   H+ [extracellular] + Deoxycytidine [extracellular] -> H+ [cytoplasm] + Deoxycytidine [cytoplasm]

44. 2-dehydro-3-deoxy-D-gluconate transport via proton symport, reversible (DDGLCNt2r)
   H+ [extracellular] + 2-Dehydro-3-deoxy-D-gluconate [extracellular] <-> H+ [cytoplasm] + 2-Dehydro-3-deoxy-D-gluconate [cytoplasm]

45. deoxyguanosine transport in via proton symport (DGSNt2)
   Deoxyguanosine [extracellular] + H+ [extracellular] -> Deoxyguanosine [cytoplasm] + H+ [cytoplasm]

46. Dihydroxyacetone transport via facilitated diffusion (DHAt)
   Dihydroxyacetone [extracellular] <-> Dihydroxyacetone [cytoplasm]

47. deoxyinosine transport in via proton symport (DINSt2)
   H+ [extracellular] + Deoxyinosine [extracellular] -> Deoxyinosine [cytoplasm] + H+ [cytoplasm]

48. D-lactate transport via proton symport (D-LACt2)
   D-Lactate [extracellular] + H+ [extracellular] <-> D-Lactate [cytoplasm] + H+ [cytoplasm]
   Genes: SAP1_RS26100

49. deoxyribose transport via diffusion (DRIBt)
   Deoxyribose [extracellular] <-> Deoxyribose [cytoplasm]

50. deoxyuridine transport in via proton symport (DURIt2)
   Deoxyuridine [extracellular] + H+ [extracellular] -> Deoxyuridine [cytoplasm] + H+ [cytoplasm]

51. epimelibiose transport in via symport (EPMt2)
   H+ [extracellular] + Epimelibiose [extracellular] -> Epimelibiose [cytoplasm] + H+ [cytoplasm]

52. ethanolamine transport in via proton symport (ETHAt2)
   Ethanolamine [extracellular] + H+ [extracellular] -> H+ [cytoplasm] + Ethanolamine [cytoplasm]

53. ethanol reversible transport via diffusion (ETOHtr)
   Ethanol [extracellular] <-> Ethanol [cytoplasm]
   Genes: none (spontaneous)

54. formaldehyde transport via diffusion (FALDt)
   Formaldehyde [extracellular] <-> Formaldehyde [cytoplasm]
   Genes: none (spontaneous)

55. formate transport via diffusion (FORti)
   Formate [cytoplasm] -> Formate [extracellular]
   Genes: none (spontaneous)

56. D-fructose transport via PEP:Pyr PTS (FRUpts)
   Phosphoenolpyruvate [cytoplasm] + D-Fructose [extracellular] -> Pyruvate [cytoplasm] + D-Fructose 1-phosphate [cytoplasm]
   Genes: SAP1_RS35915 and SAP1_RS19105 and SAP1_RS12660

57. Fumarate transport via proton symport (2 H) (FUMt2_2)
   Fumarate [extracellular] + 2 H+ [extracellular] -> 2 H+ [cytoplasm] + Fumarate [cytoplasm]
   Genes: SAP1_RS14695

58. D-galactonate transport via proton symport (GALCTNt2)
   D-Galactonate [extracellular] + H+ [extracellular] -> H+ [cytoplasm] + D-Galactonate [cytoplasm]
   Genes: SCO0313

59. 1-alpha-D-Galactosyl-myo-inositol transport in via symport (GALIt2)
   1-alpha-D-Galactosyl-myo-inositol [extracellular] + H+ [extracellular] -> H+ [cytoplasm] + 1-alpha-D-Galactosyl-myo-inositol [cytoplasm]

60. galactose transport via sodium symport (GALt4)
   D-Galactose [extracellular] + Sodium [extracellular] -> D-Galactose [cytoplasm] + Sodium [cytoplasm]
   Genes: SAP1_RS18545

61. galactosylglycerol transport in via symport (GGLt2)
   H+ [extracellular] + Galactosylglycerol [extracellular] -> H+ [cytoplasm] + Galactosylglycerol [cytoplasm]

62. D-gluconate transport via proton symport, reversible (GLCNt2r)
   D-Gluconate [extracellular] + H+ [extracellular] <-> H+ [cytoplasm] + D-Gluconate [cytoplasm]
   Genes: SAP1_RS34145 or SAP1_RS17025

63. D-glucarate transport via proton symport, reversible (GLCRt2r)
   D-Glucarate [extracellular] + H+ [extracellular] <-> H+ [cytoplasm] + D-Glucarate [cytoplasm]
   Genes: SCO2541

64. D-glucose transport in via proton symport (GLCt2)
   D-Glucose [extracellular] + H+ [extracellular] -> D-Glucose [cytoplasm] + H+ [cytoplasm]
   Genes: SAP1_RS13870

65. L-glutamine transport via ABC system (GLNabc), EC 3.6.3.21
   H2O [cytoplasm] + ATP [cytoplasm] + L-Glutamine [extracellular] -> L-Glutamine [cytoplasm] + Phosphate [cytoplasm] + H+ [cytoplasm] + ADP [cytoplasm]
   Genes: SAP1_RS26400 and SAP1_RS12990 and SAP1_RS26625 and SAP1_RS27045 and SAP1_RS16400 and SAP1_RS11505 and SAP1_RS27875 and SAP1_RS18175 and SAP1_RS30505 and SAP1_RS33750 and SAP1_RS07480 and SAP1_RS38120 and SAP1_RS29020 and SAP1_RS34955 and SAP1_RS17250 and SAP1_RS13535 and SAP1_RS33010 and SAP1_RS36490 and SAP1_RS37140 and SAP1_RS14450 and SAP1_RS15860 and SAP1_RS18825 and SAP1_RS18410 and SAP1_RS09125 and SAP1_RS16485 and SAP1_RS13675 and SAP1_RS34590 and SAP1_RS09210 and SAP1_RS14445 and SAP1_RS38140 and SAP1_RS32520 and SAP1_RS10380 and SAP1_RS18285 and SAP1_RS17815 and SAP1_RS30550 and SAP1_RS20530 and SAP1_RS15560 and SAP1_RS32405 and SAP1_RS33740 and SAP1_RS15555 and SAP1_RS37135 and SAP1_RS15550

66. L-glutamate transport via ABC system (GLUabc), EC 3.6.3.21
   H2O [cytoplasm] + L-Glutamate [extracellular] + ATP [cytoplasm] -> Phosphate [cytoplasm] + L-Glutamate [cytoplasm] + H+ [cytoplasm] + ADP [cytoplasm]
   Genes: SAP1_RS10365 and SAP1_RS13005 and SAP1_RS10370 and SAP1_RS13000 and SAP1_RS12995 and SAP1_RS10375 and SAP1_RS26400 and SAP1_RS12990 and SAP1_RS26625 and SAP1_RS27045 and SAP1_RS12740 and SAP1_RS29090 and SAP1_RS34290 and SAP1_RS16075 and SAP1_RS11505 and SAP1_RS18175 and SAP1_RS33750 and SAP1_RS21080 and SAP1_RS32110 and SAP1_RS16780 and SAP1_RS38120 and SAP1_RS09675 and SAP1_RS34955 and SAP1_RS17250 and SAP1_RS13535 and SAP1_RS33010 and SAP1_RS01125 and SAP1_RS36490 and SAP1_RS37140 and SAP1_RS11810 and SAP1_RS16360 and SAP1_RS18825 and SAP1_RS18410 and SAP1_RS09125 and SAP1_RS16485 and SAP1_RS13675 and SAP1_RS16395 and SAP1_RS34590 and SAP1_RS25125 and SAP1_RS09210 and SAP1_RS38140 and SAP1_RS32520 and SAP1_RS10380 and SAP1_RS18285 and SAP1_RS17815 and SAP1_RS30550 and SAP1_RS15560 and SAP1_RS32405

67. L-glutamate transport via proton symport, reversible (GLUt2r)
   L-Glutamate [extracellular] + H+ [extracellular] <-> H+ [cytoplasm] + L-Glutamate [cytoplasm]
   Genes: SAP1_RS14695

68. Glyceraldehyde facilitated diffusion (GLYALDt)
   D-Glyceraldehyde [extracellular] <-> D-Glyceraldehyde [cytoplasm]
   Genes: SAP1_RS35865 or SAP1_RS34335

69. Glycine betaine transport via ABC system (GLYBabc)
   H2O [cytoplasm] + ATP [cytoplasm] + Glycine betaine [extracellular] -> Glycine betaine [cytoplasm] + Phosphate [cytoplasm] + H+ [cytoplasm] + ADP [cytoplasm]
   Genes: (SAP1_RS26630 and SAP1_RS26400 and SAP1_RS12990 and SAP1_RS26625 and SAP1_RS27045 and SAP1_RS12740 and SAP1_RS16400 and SAP1_RS16075 and SAP1_RS11505 and SAP1_RS18175 and SAP1_RS30505 and SAP1_RS21080 and SAP1_RS16355 and SAP1_RS34955 and SAP1_RS17250 and SAP1_RS13535 and SAP1_RS07200 and SAP1_RS33010 and SAP1_RS15860 and SAP1_RS09125 and SAP1_RS13675 and SAP1_RS34590 and SAP1_RS25125 and SAP1_RS09210 and SAP1_RS38140 and SAP1_RS32520 and SAP1_RS10380 and SAP1_RS17815 and SAP1_RS30550 and SAP1_RS20530 and SAP1_RS11250 and SAP1_RS15560 and SAP1_RS26620 and SAP1_RS26615) or (SAP1_RS12990 and SAP1_RS26625 and SAP1_RS27045 and SAP1_RS12740 and SAP1_RS16400 and SAP1_RS16075 and SAP1_RS11505 and SAP1_RS18175 and SAP1_RS21080 and SAP1_RS16355 and SAP1_RS34955 and SAP1_RS13535 and SAP1_RS07200 and SAP1_RS33010 and SAP1_RS37140 and SAP1_RS15860 and SAP1_RS09125 and SAP1_RS16485 and SAP1_RS13675 and SAP1_RS34590 and SAP1_RS25125 and SAP1_RS33475 and SAP1_RS09210 and SAP1_RS38140 and SAP1_RS10380 and SAP1_RS17815 and SAP1_RS20530 and SAP1_RS11250 and SAP1_RS15560 and SAP1_RS32405 and SAP1_RS11500 and SAP1_RS38125 and SAP1_RS18180 and SAP1_RS38130 and SAP1_RS11495 and SAP1_RS18185 and SAP1_RS11470 and SAP1_RS18190)

70. Glycine betaine transport via proton symport (GLYBt2)
   Glycine betaine [extracellular] + H+ [extracellular] -> Glycine betaine [cytoplasm] + H+ [cytoplasm]
   Genes: SAP1_RS07585 or SAP1_RS30185 or SAP1_RS09060 or SAP1_RS09420 or SAP1_RS26775 or SAP1_RS14175 or SAP1_RS32390 or SAP1_RS07585 or SAP1_RS30185 or SAP1_RS09060 or SAP1_RS09420 or SAP1_RS26775 or SAP1_RS14175 or SAP1_RS32390

71. D-glycerate transport via proton symport, reversible (GLYCAt2r)
   H+ [extracellular] + (R)-Glycerate [extracellular] <-> (R)-Glycerate [cytoplasm] + H+ [cytoplasm]
   Genes: SCO2541

72. glycolate transport via proton symport (irreversible) (GLYCLTt2i)
   Glycolate [extracellular] + H+ [extracellular] -> H+ [cytoplasm] + Glycolate [cytoplasm]
   Genes: SAP1_RS26100

73. glycolate transport via sodium symport (GLYCLTt4)
   Glycolate [extracellular] + Sodium [extracellular] -> Sodium [cytoplasm] + Glycolate [cytoplasm]
   Genes: SAP1_RS18425 or SAP1_RS07345 or SAP1_RS33270 or SAP1_RS36235 or SAP1_RS12750

74. glycerol transport via channel (GLYCt)
   Glycerol [cytoplasm] <-> Glycerol [extracellular]
   Genes: SAP1_RS35865 or SAP1_RS34335

75. glycine reversible transport via proton symport (GLYt2r)
   Glycine [extracellular] + H+ [extracellular] <-> H+ [cytoplasm] + Glycine [cytoplasm]
   Genes: SAP1_RS28065 or SAP1_RS08905 or SAP1_RS26700 or SAP1_RS28010 or SAP1_RS07080

76. glycine transport in via sodium symport (GLYt4)
   Glycine [extracellular] + Sodium [extracellular] -> Glycine [cytoplasm] + Sodium [cytoplasm]
   Genes: SCO7197

77. guanosine transport in via proton symport (GSNt2)
   H+ [extracellular] + Guanosine [extracellular] -> H+ [cytoplasm] + Guanosine [cytoplasm]

78. Guanine transport via diffusion (GUAt)
   Guanine [extracellular] <-> Guanine [cytoplasm]

79. guanine transport in via proton symport (GUAt2)
   Guanine [extracellular] + H+ [extracellular] -> H+ [cytoplasm] + Guanine [cytoplasm]
   Genes: SAP1_RS08035 or SAP1_RS10645

80. hydrogen peroxide transport via diffusion (H2O2t)
   Hydrogen peroxide [extracellular] <-> Hydrogen peroxide [cytoplasm]
   Genes: none (spontaneous)

81. H2O transport via diffusion (H2Ot)
   H2O [extracellular] <-> H2O [cytoplasm]
   Genes: none (spontaneous)

82. h2s transport (H2St1)
   Hydrogen sulfide [extracellular] <-> Hydrogen sulfide [cytoplasm]
   Genes: none (spontaneous)

83. L-histidine reversible transport via proton symport (HISt2r)
   L-Histidine [extracellular] + H+ [extracellular] <-> H+ [cytoplasm] + L-Histidine [cytoplasm]
   Genes: SAP1_RS28065 or SAP1_RS08905 or SAP1_RS26700 or SAP1_RS28010 or SAP1_RS07080

84. L-homoserineserine efflux via proton symport (HOMt2)
   H+ [extracellular] + L-Homoserine [cytoplasm] -> L-Homoserine [extracellular] + H+ [cytoplasm]
   Genes: SAP1_RS20075

85. L-idonate transport via proton symport, reversible (IDONt2r), EC 3.6.3
   L-Idonate [extracellular] + H+ [extracellular] <-> H+ [cytoplasm] + L-Idonate [cytoplasm]
   Genes: SAP1_RS34145 or SAP1_RS17025

86. L-isoleucine transport via ABC system (ILEabc)
   L-Isoleucine [extracellular] + H2O [cytoplasm] + ATP [cytoplasm] -> Phosphate [cytoplasm] + L-Isoleucine [cytoplasm] + H+ [cytoplasm] + ADP [cytoplasm]
   Genes: (SAP1_RS31845 and SAP1_RS31840 and SAP1_RS31835 and SAP1_RS34290 and SAP1_RS31830 and SAP1_RS32110 and SAP1_RS06485 and SAP1_RS13675 and SAP1_RS17485 and SAP1_RS29500 and SAP1_RS31825 and SAP1_RS32105 and SAP1_RS06490) or (SAP1_RS32125 and SAP1_RS32120 and SAP1_RS32115 and SAP1_RS12990 and SAP1_RS34290 and SAP1_RS31830 and SAP1_RS32110 and SAP1_RS05375 and SAP1_RS32105 and SAP1_RS33010 and SAP1_RS06485 and SAP1_RS15560 and SAP1_RS29500 and SAP1_RS32110 and SAP1_RS31825 and SAP1_RS32105 and SAP1_RS06490) or (SAP1_RS27045 and SAP1_RS31830 and SAP1_RS32110 and SAP1_RS32105 and SAP1_RS33010 and SAP1_RS11810 and SAP1_RS06485 and SAP1_RS10380 and SAP1_RS31825 and SAP1_RS32105 and SAP1_RS06490 and SAP1_RS33660 and SCO7183 and SCO7184 and SCO7185)

87. Indole transport via proton symport, reversible (INDOLEt2r)
   H+ [extracellular] + Indole [extracellular] <-> H+ [cytoplasm] + Indole [cytoplasm]

88. Na+/myo-inositol symporter (INOSTt4)
   Sodium [extracellular] + myo-Inositol [extracellular] -> Sodium [cytoplasm] + myo-Inositol [cytoplasm]
   Genes: SAP1_RS18545

89. inosine transport in via proton symport, reversible (INSt2r)
   Inosine [extracellular] + H+ [extracellular] <-> H+ [cytoplasm] + Inosine [cytoplasm]